Gut microbiome atlas model msp_0324: Starch and sucrose metabolism
Organism: Alistipes sp. cv1 (metagenomic species pangenome msp_0324)
16 reactions.
The model file names no subsystems; reactions are grouped by the subsystem or pathway that their identifiers have in BiGG, VMH, KEGG or MetaCyc, so a group may be only a fragment of its pathway.

1. alpha,alpha-Trehalose glucohydrolase, EC 3.2.1.28
   H2O + TRHL → 2 D-Glucose  (cytosol)

2. Amylomaltase (maltotriose), EC 2.4.1.25
   Maltose + Amylotriose ⇌ D-Glucose + Maltotetraose  (cytosol)

3. Amylomaltase (maltotetraose), EC 2.4.1.25
   Maltose + Maltotetraose ⇌ D-Glucose + Maltopentaose  (cytosol)

4. Amylomaltase (maltopentaose), EC 2.4.1.25
   Maltose + Maltopentaose ⇌ D-Glucose + Maltohexaose  (cytosol)

5. beta-D-Glucoside glucohydrolase, EC 3.2.1.21
   H2O + CELB → 2 beta-D-Glucose  (cytosol)

6. 1,4-beta-D-Glucan glucohydrolase, EC 3.2.1.74, 3.2.1.21
   H2O + CELB → 2 D-Glucose  (cytosol)

7. UDP-D-glucuronate carboxy-lyase, EC 4.1.1.35
   H+ + UDPglucuronate ⇌ CO2 + UDP-xylose  (cytosol)

8. beta-D-Glucose 1-phosphate 1,6-phosphomutase, EC 5.4.2.6
   beta-D-Glucose 1-phosphate ⇌ beta-D-Glucose 6-phosphate  (cytosol)

9. Sucrose 6-phosphate fructohydrolase, EC 3.2.1.26
   H2O + 6-Phosphosucrose → D-glucose-6-phosphate + D-Fructose  (cytosol)

10. Dextrin 6-alpha-D-glucanohydrolase, EC 3.2.1.33
   H2O + Starch → D-Glucose + Amylose  (cytosol)

11. 1,4-alpha-D-Glucan:orthophosphate alpha-D-glucosyltransferase, EC 2.4.1.1
   Phosphate + H+ + Starch ⇌ Glucose-1-phosphate + Amylose  (cytosol)

12. ATP:alpha-D-glucose-1-phosphate adenyltransferase, EC 2.7.7.27
   ATP + Glucose-1-phosphate ⇌ PPi + ADPglucose  (cytosol)

13. D-Glucoside glucohydrolase, EC 3.2.1.21
   H2O + D-Glucoside → D-Glucose + ROH  (cytosol)

14. 1,4-alpha-D-Glucan maltohydrolase, EC 3.2.1.2
   Starch → 4 D-Glucose + Maltose  (cytosol)

15. alpha-D-Glucoside glucohydrolase, EC 3.2.1.20
   H2O + Maltose → 2 D-Glucose  (cytosol)

16. Protein-N(pai)-phosphohistidine:sugar N(pai)-phosphotransferase, EC 2.7.1.69
   H+ + Maltose + Protein N-pros-phosphohistidine → maltose-6-phosphate + Protein histidine  (cytosol)